Isoquinoline alkaloid biosynthesis in Yarrowia lipolytica (strain CLIB 122 / E 150)
Subsystem of Path2Models BMID000000140996, a genome-scale metabolic model of Yarrowia lipolytica (strain CLIB 122 / E 150). It holds 3 reactions and 7 genes.
The model assigns no subsystems; reactions are grouped by the KEGG pathway of their KEGG reaction, so a group may be only a fragment of its pathway. Arrows are two-way because the pipeline did not curate directions.

1. L-tyrosine:2-oxoglutarate aminotransferase (MNXR32524_i), EC 2.6.1.1, 2.6.1.5, 2.6.1.57, 2.6.1.9
   2-oxoglutarate + L-tyrosine zwitterion <-> 3-(4-hydroxyphenyl)pyruvate + L-glutamate  (intracellular)
   Genes: YALI0E20977g or YALI0B02178g or YALI0F29337g or YALI0E01254g or YALI0C05258g
   KEGG R00734

2. L-Tyrosine:oxygen oxidoreductase (deaminating) (MNXR14134_i), EC 1.4.3.2
   H(+) + H2O + dioxygen + L-tyrosine zwitterion <-> H(+) + NH4(+) + 3-(4-hydroxyphenyl)pyruvate + hydrogen peroxide  (intracellular)
   Genes: YALI0B02178g or YALI0C05258g or YALI0E01254g or YALI0E20977g or YALI0F29337g
   KEGG R00729

3. 4-(2-Aminoethyl)-1,2-benzenediol:oxygen oxidoreductase(deaminating)(flavin-containing) (MNXR222_i), EC 1.4.3.21, 1.4.3.4, 1.4.3.6, 1.4.9.2
   H2O + dopamine + dioxygen <-> 3,4-dihydroxyphenylacetaldehyde + NH4(+) + hydrogen peroxide  (intracellular)
   Genes: YALI0C18315g or YALI0C22792g
   KEGG R04300